De Novo Triacylglycerol Biosynthesis TG(14:0/18:3(6Z,9Z,12Z)/20:4(5Z,8Z,11Z,14Z)) (SMP0085557, PW086576)

Organism: Caenorhabditis elegans
Category: Metabolite Pathway / Metabolic

Description
A triglyceride (TG, triacylglycerol, TAG, or triacylglyceride) is an ester derived from glycerol and three fatty acids. Triglycerides are the main constituents of body fat in humans and other animals, as well as vegetable fat (Wikipedia). De novo biosynthesis of triglycerides is also known as the phosphatidic acid pathway. All membrane-localized enzymes are coloured dark green in the image. First, dihydroxyacetone phosphate (or glycerone phosphate) from glycolysis is used by the cytoplasmic enzyme glycerol-3-phosphate dehydrogenase [NAD(+)] to synthesize sn-glycerol 3-phosphate. Second, the mitochondrial outer membrane enzyme glycerol-3-phosphate acyltransferase esterifies an acyl-group to the sn-1 position of sn-glycerol 3-phosphate to form 1-acyl-sn-glycerol 3-phosphate (lysophosphatidic acid or LPA). The next three steps are localized to the endoplasmic reticulum membrane. The enzyme 1-acyl-sn-glycerol-3-phosphate acyltransferase converts LPA into phosphatidic acid (1,2-diacyl-sn-glycerol 3-phosphate) by esterifying an acyl-group to the sn-2 position of the glycerol backbone. Next, phosphatidate phosphatase catalyzes the conversion of phosphatidic acid into diacylglycerol. Last, the enzyme diacylglycerol O-acyltransferase synthesizes triacylglycerol from diacylglycerol and a fatty acyl-CoA.

Reactions
1. NADH + Dihydroxyacetone phosphate + Hydrogen Ion => NAD + Glycerol 3-phosphate; catalyst: Glycerol-3-phosphate dehydrogenase [NAD(+)], cytoplasmic (gpdh-2)
2. Tetradecanoyl-CoA + Glycerol 3-phosphate => Coenzyme A + LPA(14:0/0:0); catalyst: Probable glycerol-3-phosphate acyltransferase, mitochondrial (acl-6)
3. Transport: LPA(14:0/0:0) [Mitochondrial Outer Membrane] => LPA(14:0/0:0) [Endoplasmic Reticulum Membrane]
4. LPA(14:0/0:0) + gamma-Linolenoyl-CoA => Coenzyme A + PA(14:0/18:3(6Z,9Z,12Z)); catalyst: Putative 1-acyl-sn-glycerol-3-phosphate acyltransferase acl-1 (acl-1)
5. Water + PA(14:0/18:3(6Z,9Z,12Z)) => DG(14:0/18:3(6Z,9Z,12Z)/0:0) + Phosphate; catalyst: LiPIN (Mammalian lipodystrophy associated) homolog (lpin-1)
6. DG(14:0/18:3(6Z,9Z,12Z)/0:0) + Arachidonyl-CoA => Coenzyme A + TG(14:0/18:3(6Z,9Z,12Z)/20:4(5Z,8Z,11Z,14Z)); catalyst: O-acyltransferase (mboa-2)

Linked pathways
Glycolysis via Dihydroxyacetone phosphate

Proteins
Probable glycerol-3-phosphate dehydrogenase 2 (gpdh-2, P34517); O-acyltransferase (mboa-2, Q9NCE1); LiPIN (Mammalian lipodystrophy associated) homolog (lpin-1, Q9XXT5); Putative 1-acyl-sn-glycerol-3-phosphate acyltransferase acl-1 (acl-1, Q93841); Probable glycerol-3-phosphate acyltransferase, mitochondrial (acl-6, Q22949)

Metabolites
Arachidonyl-CoA; Coenzyme A; DG(14:0/18:3(6Z,9Z,12Z)/0:0); Dihydroxyacetone phosphate; Glycerol 3-phosphate; Hydrogen Ion; LPA(14:0/0:0); NAD; NADH; PA(14:0/18:3(6Z,9Z,12Z)); Phosphate; TG(14:0/18:3(6Z,9Z,12Z)/20:4(5Z,8Z,11Z,14Z)); Tetradecanoyl-CoA; Water; gamma-Linolenoyl-CoA

References
PMID 8944226, PMID 28978773, PMID 26121959, PMID 7906398, PMID 9851916, PMID 11171173